One subsystem of AGORA2 Bacteroides nov ERR2221137, a genome-scale metabolic model of Bacteroides nov ERR2221137, version 2.01: 11 reactions and 11 genes.

1. Amylomaltase (maltotriose), EC 2.4.1.25
   Maltose + maltotriose → D-glucose + Maltotetraose  (cytosol)
   Genes: ERR2221137.contigs.RAST.CDS.888

2. beta-glucosidase (methyl-alpha-D-glucoside), EC 3.2.1.21
   H2O + alpha-Methyl-D-glucoside ⇌ D-glucose + methanol  (cytosol)
   Genes: ERR2221137.contigs.RAST.CDS.1742 or ERR2221137.contigs.RAST.CDS.3280

3. beta-glucosidase, EC 3.2.1.21
   H2O + beta-Methylglucoside ⇌ D-glucose + methanol  (cytosol)
   Genes: ERR2221137.contigs.RAST.CDS.1742 or ERR2221137.contigs.RAST.CDS.3280

4. Amylomaltase (maltotetraose), EC 2.4.1.25
   Maltose + Maltotetraose → D-glucose + maltopentaose  (cytosol)
   Genes: ERR2221137.contigs.RAST.CDS.888

5. Amylomaltase (maltopentaose), EC 2.4.1.25
   Maltose + maltopentaose → D-glucose + Maltohexaose  (cytosol)
   Genes: ERR2221137.contigs.RAST.CDS.888

6. Amylomaltase (maltohexaose), EC 2.4.1.25
   Maltose + Maltohexaose → D-glucose + maltoheptaose  (cytosol)
   Genes: ERR2221137.contigs.RAST.CDS.888

7. 1,4-beta-D-Glucan glucohydrolase, EC 3.2.1.21
   cellobiose + H2O → 2 D-glucose  (cytosol)
   Genes: ERR2221137.contigs.RAST.CDS.1742 or ERR2221137.contigs.RAST.CDS.3280

8. beta-fructofuranosidase, EC 3.2.1.26
   H2O + Sucrose 6-phosphate → D-Fructose + D-Glucose 6-phosphate  (cytosol)
   Genes: ERR2221137.contigs.RAST.CDS.3982 or ERR2221137.contigs.RAST.CDS.3974

9. glycogen phosphorylase
   Glycogen + phosphate → D-Glucose 1-phosphate  (cytosol)
   Genes: ERR2221137.contigs.RAST.CDS.2136

10. Alpha-Glucosidase, EC 3.2.1.20
   H2O + Maltose → 2 D-glucose  (cytosol)
   Genes: (ERR2221137.contigs.RAST.CDS.4070 or ERR2221137.contigs.RAST.CDS.1855) or ERR2221137.contigs.RAST.CDS.447

11. maltose O-acetyltransferase, EC 2.3.1.79
   Acetyl-CoA + Maltose ⇌ Acetyl-maltose + CoA  (cytosol)
   Genes: ERR2221137.contigs.RAST.CDS.2827 or ERR2221137.contigs.RAST.CDS.695

Subsystem: Starch and sucrose metabolism